2-Oxocarboxylic acid metabolism - Sulfobacillus thermotolerans
KEGG pathway sthr01210
Organism: Sulfobacillus thermotolerans (Prokaryotes > Bacteria > Clostridia > Sulfobacillus)
Derived from the reference map by orthology, which does not show that the pathway is active here.
Class: Pathway map

Citrate cycle, first carbon oxidation, oxaloacetate => 2-oxoglutarate (module M00010, complete in this genome):
(1) Oxaloacetate + Acetyl-CoA => Citrate. Citrate + CoA <=> Acetyl-CoA + H2O + Oxaloacetate (R00351, EC 2.3.3.1, 2.3.3.5). Catalysed by citrate synthase: BXT84_06190, BXT84_11310.
(2) Citrate => Isocitrate. Citrate <=> cis-Aconitate + H2O (R01325, EC 4.2.1.3). Catalysed by aconitate hydratase: BXT84_12440. Then: Isocitrate <=> cis-Aconitate + H2O (R01900, EC 4.2.1.3). Catalysed by aconitate hydratase: BXT84_12440. Alternatively: Citrate <=> Isocitrate (R01324, EC 4.2.1.3). Catalysed by aconitate hydratase: BXT84_12440.
(3) Isocitrate => 2-Oxoglutarate. Isocitrate + NADP+ <=> Oxalosuccinate + NADPH + H+ (R01899, EC 1.1.1.42). Catalysed by isocitrate dehydrogenase: BXT84_09895. Then: Oxalosuccinate <=> 2-Oxoglutarate + CO2 (R00268, EC 1.1.1.42). Catalysed by isocitrate dehydrogenase: BXT84_09895. Alternatively: Isocitrate + NADP+ <=> 2-Oxoglutarate + CO2 + NADPH + H+ (R00267, EC 1.1.1.42). Catalysed by isocitrate dehydrogenase: BXT84_09895.

Ornithine biosynthesis, glutamate => ornithine (module M00028, complete in this genome):
(1) L-Glutamate => N-Acetyl-L-glutamate. Acetyl-CoA + L-Glutamate <=> CoA + N-Acetyl-L-glutamate (R00259, EC 2.3.1.1). Catalysed by amino-acid N-acetyltransferase: BXT84_07140; glutamate N-acetyltransferase / amino-acid N-acetyltransferase: BXT84_04895.
(2) N-Acetyl-L-glutamate => N-Acetyl-L-glutamate 5-phosphate. ATP + N-Acetyl-L-glutamate <=> ADP + N-Acetyl-L-glutamate 5-phosphate (R02649, EC 2.7.2.8). Catalysed by acetylglutamate kinase: BXT84_04900.
(3) N-Acetyl-L-glutamate 5-phosphate => N-Acetyl-L-glutamate 5-semialdehyde. N-Acetyl-L-glutamate 5-semialdehyde + Orthophosphate + NADP+ <=> N-Acetyl-L-glutamate 5-phosphate + NADPH + H+ (R03443, EC 1.2.1.38). Catalysed by N-acetyl-gamma-glutamyl-phosphate reductase: BXT84_04890.
(4) N-Acetyl-L-glutamate 5-semialdehyde => N-Acetylornithine. N-Acetylornithine + 2-Oxoglutarate <=> N-Acetyl-L-glutamate 5-semialdehyde + L-Glutamate (R02283, EC 2.6.1.11). Catalysed by acetylornithine/N-succinyldiaminopimelate aminotransferase: BXT84_04905.
(5) N-Acetylornithine => L-Ornithine. N-Acetylornithine + L-Glutamate <=> L-Ornithine + N-Acetyl-L-glutamate (R02282, EC 2.3.1.35). Catalysed by glutamate N-acetyltransferase / amino-acid N-acetyltransferase: BXT84_04895.

Leucine biosynthesis, 2-oxoisovalerate => 2-oxoisocaproate (module M00432, complete in this genome):
(1) 3-Methyl-2-oxobutanoic acid + Acetyl-CoA => alpha-Isopropylmalate. alpha-Isopropylmalate + CoA <=> Acetyl-CoA + 3-Methyl-2-oxobutanoic acid + H2O (R01213, EC 2.3.3.13). Catalysed by 2-isopropylmalate synthase: BXT84_06230, BXT84_09770.
(2) alpha-Isopropylmalate => (2R,3S)-3-Isopropylmalate. alpha-Isopropylmalate <=> 2-Isopropylmaleate + H2O (R03968, EC 4.2.1.33). Catalysed by 3-isopropylmalate/(R)-2-methylmalate dehydratase large subunit: BXT84_08425; 3-isopropylmalate/(R)-2-methylmalate dehydratase small subunit: BXT84_08420. Then: (2R,3S)-3-Isopropylmalate <=> 2-Isopropylmaleate + H2O (R04001, EC 4.2.1.33). Catalysed by 3-isopropylmalate/(R)-2-methylmalate dehydratase large subunit: BXT84_08425; 3-isopropylmalate/(R)-2-methylmalate dehydratase small subunit: BXT84_08420.
(3) (2R,3S)-3-Isopropylmalate => 4-Methyl-2-oxopentanoate. (2R,3S)-3-Isopropylmalate + NAD+ <=> (2S)-2-Isopropyl-3-oxosuccinate + NADH + H+ (R04426, EC 1.1.1.85). Catalysed by 3-isopropylmalate dehydrogenase: BXT84_09775. Then: 4-Methyl-2-oxopentanoate + CO2 <=> (2S)-2-Isopropyl-3-oxosuccinate (R01652). Non-enzymatic.

Valine/isoleucine biosynthesis, pyruvate => valine / 2-oxobutanoate => isoleucine (module M00019, partly present):
(1) Pyruvate => (S)-2-Acetolactate. (S)-2-Acetolactate + CO2 <=> 2 Pyruvate (R00226, EC 2.2.1.6). Catalysed by acetolactate synthase I/II/III large subunit: BXT84_09780.
(2) (S)-2-Acetolactate <=> 3-Hydroxy-3-methyl-2-oxobutanoic acid (R05071, EC 1.1.1.86). Catalysed by ketol-acid reductoisomerase: BXT84_09765.
(3) 3-Hydroxy-3-methyl-2-oxobutanoic acid => (R)-2,3-Dihydroxy-3-methylbutanoate. (R)-2,3-Dihydroxy-3-methylbutanoate + NADP+ <=> 3-Hydroxy-3-methyl-2-oxobutanoic acid + NADPH + H+ (R04440, EC 1.1.1.86). Catalysed by ketol-acid reductoisomerase: BXT84_09765.
* Alternative to steps 2-3: (S)-2-Acetolactate => (R)-2,3-Dihydroxy-3-methylbutanoate. (R)-2,3-Dihydroxy-3-methylbutanoate + NADP+ <=> (S)-2-Acetolactate + NADPH + H+ (R04439, EC 1.1.1.86). Catalysed by ketol-acid reductoisomerase: BXT84_09765.
(4) (R)-2,3-Dihydroxy-3-methylbutanoate => 3-Methyl-2-oxobutanoic acid. (R)-2,3-Dihydroxy-3-methylbutanoate <=> 3-Methyl-2-oxobutanoic acid + H2O (R04441, EC 4.2.1.9). Catalysed by dihydroxy-acid dehydratase: BXT84_05240.
(5) 3-Methyl-2-oxobutanoic acid <=> L-Valine. L-Valine + 2-Oxoglutarate <=> 3-Methyl-2-oxobutanoic acid + L-Glutamate (R01214, EC 2.6.1.42). Catalysed by branched-chain amino acid aminotransferase: BXT84_09785, BXT84_12140.
(6) New starting compound: 2-Oxobutanoate => (S)-2-Aceto-2-hydroxybutanoate. Pyruvate + 2-Oxobutanoate <=> (S)-2-Aceto-2-hydroxybutanoate + CO2 (R08648, EC 2.2.1.6). Catalysed by acetolactate synthase I/II/III large subunit: BXT84_09780.
(7) (S)-2-Aceto-2-hydroxybutanoate <=> (R)-3-Hydroxy-3-methyl-2-oxopentanoate (R05069, EC 1.1.1.86). Catalysed by ketol-acid reductoisomerase: BXT84_09765.
(8) (R)-3-Hydroxy-3-methyl-2-oxopentanoate => (R)-2,3-Dihydroxy-3-methylpentanoate. (R)-2,3-Dihydroxy-3-methylpentanoate + NADP+ <=> (R)-3-Hydroxy-3-methyl-2-oxopentanoate + NADPH + H+ (R05068, EC 1.1.1.86). Catalysed by ketol-acid reductoisomerase: BXT84_09765.
(9) (R)-2,3-Dihydroxy-3-methylpentanoate => (S)-3-Methyl-2-oxopentanoic acid. (R)-2,3-Dihydroxy-3-methylpentanoate <=> (S)-3-Methyl-2-oxopentanoic acid + H2O (R05070, EC 4.2.1.9). Catalysed by dihydroxy-acid dehydratase: BXT84_05240.
(10) (S)-3-Methyl-2-oxopentanoic acid <=> L-Isoleucine. L-Isoleucine + 2-Oxoglutarate <=> (S)-3-Methyl-2-oxopentanoic acid + L-Glutamate (R02199, EC 2.6.1.42). Catalysed by branched-chain amino acid aminotransferase: BXT84_09785, BXT84_12140.

Isoleucine biosynthesis, pyruvate => 2-oxobutanoate (module M00535, partly present):
(1) Pyruvate => (R)-2-Methylmalate. Reaction R07399. No gene is listed for this step.
(2) (R)-2-Methylmalate => 2-Methylmaleate. (R)-2-Methylmalate <=> 2-Methylmaleate + H2O (R03896, EC 4.2.1.35). Catalysed by 3-isopropylmalate/(R)-2-methylmalate dehydratase large subunit: BXT84_08425; 3-isopropylmalate/(R)-2-methylmalate dehydratase small subunit: BXT84_08420.
(3) 2-Methylmaleate => D-erythro-3-Methylmalate. 2-Methylmaleate + H2O <=> D-erythro-3-Methylmalate (R03898, EC 4.2.1.35). Catalysed by 3-isopropylmalate/(R)-2-methylmalate dehydratase large subunit: BXT84_08425; 3-isopropylmalate/(R)-2-methylmalate dehydratase small subunit: BXT84_08420.
(4) D-erythro-3-Methylmalate => 2-Oxobutanoate. 2-Oxobutanoate + CO2 + NADH + H+ <=> D-erythro-3-Methylmalate + NAD+ (R00994, EC 1.1.1.85). Catalysed by 3-isopropylmalate dehydrogenase: BXT84_09775.

Further reactions:
* L-Aspartate => 4-Phospho-L-aspartate. ATP + L-Aspartate <=> ADP + 4-Phospho-L-aspartate (R00480, EC 2.7.2.4). Catalysed by aspartate kinase: BXT84_01660, BXT84_06985.
* 4-Phospho-L-aspartate => L-Aspartate 4-semialdehyde. L-Aspartate 4-semialdehyde + Orthophosphate + NADP+ <=> 4-Phospho-L-aspartate + NADPH + H+ (R02291, EC 1.2.1.11). Catalysed by aspartate-semialdehyde dehydrogenase: BXT84_06980.
* Links 2-Oxoglutarate + L-Phenylalanine and L-Glutamate + Phenylpyruvate. L-Phenylalanine + 2-Oxoglutarate <=> Phenylpyruvate + L-Glutamate (R00694, EC 2.6.1.1). Catalysed by aspartate aminotransferase: BXT84_11220.
* Links 2-Oxoglutarate + L-Tyrosine and L-Glutamate + 3-(4-Hydroxyphenyl)pyruvate. L-Tyrosine + 2-Oxoglutarate <=> 3-(4-Hydroxyphenyl)pyruvate + L-Glutamate (R00734, EC 2.6.1.1). Catalysed by aspartate aminotransferase: BXT84_11220.
* 2-Oxoglutarate => Succinyl-CoA. 2 Reduced ferredoxin + Succinyl-CoA + CO2 + 2 H+ <=> 2 Oxidized ferredoxin + 2-Oxoglutarate + CoA (R01197, EC 1.2.7.11, 1.2.7.3). Catalysed by 2-oxoglutarate/2-oxoacid ferredoxin oxidoreductase subunit alpha: BXT84_14445; 2-oxoglutarate/2-oxoacid ferredoxin oxidoreductase subunit beta: BXT84_14450.
* 2-Oxoglutarate => Succinyl-CoA. 2-Oxoglutarate + CoA + NAD+ <=> Succinyl-CoA + CO2 + NADH + H+ (R08549, EC 1.2.1.105). Catalysed by 2-oxoglutarate dehydrogenase E1 component: BXT84_08405; dihydrolipoyl dehydrogenase: BXT84_00975, BXT84_01035, BXT84_01885, BXT84_13485; 2-oxoglutarate dehydrogenase E2 component (dihydrolipoamide succinyltransferase): BXT84_08400.
* 2-Oxoadipate => Glutaryl-CoA. 2-Oxoadipate + CoA + NAD+ <=> Glutaryl-CoA + CO2 + NADH + H+ (R01933, EC 1.2.1.-). Catalysed by dihydrolipoyl dehydrogenase: BXT84_00975, BXT84_01035, BXT84_01885, BXT84_13485; 2-oxoglutarate dehydrogenase E2 component (dihydrolipoamide succinyltransferase): BXT84_08400.
* Pyruvate => Acetyl-CoA. Pyruvate + CoA + NAD+ <=> Acetyl-CoA + CO2 + NADH + H+ (R00209, EC 1.2.1.104). Catalysed by pyruvate dehydrogenase E1 component subunit alpha: BXT84_12385, BXT84_13685; pyruvate dehydrogenase E1 component subunit beta: BXT84_12390, BXT84_13690; dihydrolipoyl dehydrogenase: BXT84_00975, BXT84_01035, BXT84_01885, BXT84_13485; pyruvate dehydrogenase E2 component (dihydrolipoyllysine-residue acetyltransferase): BXT84_12395, BXT84_13695.
* Pyruvate => Acetyl-CoA. 2 Reduced ferredoxin + Acetyl-CoA + CO2 + 2 H+ <=> 2 Oxidized ferredoxin + Pyruvate + CoA (R01196, EC 1.2.7.11). Catalysed by 2-oxoglutarate/2-oxoacid ferredoxin oxidoreductase subunit alpha: BXT84_14445; 2-oxoglutarate/2-oxoacid ferredoxin oxidoreductase subunit beta: BXT84_14450.
* 3-Methyl-2-oxobutanoic acid => 2-Methylpropanoyl-CoA. 3-Methyl-2-oxobutanoic acid + CoA + NAD+ <=> 2-Methylpropanoyl-CoA + CO2 + NADH + H+ (R01210, EC 1.2.1.25). Catalysed by 2-oxoisovalerate dehydrogenase E1 component subunit alpha: BXT84_00980, BXT84_00985; 2-oxoisovalerate dehydrogenase E1 component subunit beta: BXT84_00990; dihydrolipoyl dehydrogenase: BXT84_00975, BXT84_01035, BXT84_01885, BXT84_13485; 2-oxoisovalerate dehydrogenase E2 component (dihydrolipoyl transacylase): BXT84_00995.
* 2-Oxobutanoate <=> (S)-2-Aminobutanoate. (S)-2-Aminobutanoate + 2-Oxoglutarate <=> 2-Oxobutanoate + L-Glutamate (R10991, EC 2.6.1.42). Catalysed by branched-chain amino acid aminotransferase: BXT84_09785, BXT84_12140.
* (S)-3-Methyl-2-oxopentanoic acid => (S)-2-Methylbutanoyl-CoA. (S)-3-Methyl-2-oxopentanoic acid + CoA + NAD+ <=> (S)-2-Methylbutanoyl-CoA + CO2 + NADH + H+ (R03171, EC 1.2.1.25). Catalysed by 2-oxoisovalerate dehydrogenase E1 component subunit alpha: BXT84_00980, BXT84_00985; 2-oxoisovalerate dehydrogenase E1 component subunit beta: BXT84_00990; dihydrolipoyl dehydrogenase: BXT84_00975, BXT84_01035, BXT84_01885, BXT84_13485; 2-oxoisovalerate dehydrogenase E2 component (dihydrolipoyl transacylase): BXT84_00995.
* Oxaloacetate <=> L-Aspartate. L-Aspartate + 2-Oxoglutarate <=> Oxaloacetate + L-Glutamate (R00355, EC 2.6.1.1). Catalysed by aspartate aminotransferase: BXT84_11220.
* alpha-Isopropylmalate => (2R,3S)-3-Isopropylmalate. (2R,3S)-3-Isopropylmalate <=> alpha-Isopropylmalate (R10170, EC 4.2.1.33). Catalysed by 3-isopropylmalate/(R)-2-methylmalate dehydratase large subunit: BXT84_08425; 3-isopropylmalate/(R)-2-methylmalate dehydratase small subunit: BXT84_08420.
* (2R,3S)-3-Isopropylmalate => 4-Methyl-2-oxopentanoate. (2R,3S)-3-Isopropylmalate + NAD+ <=> 4-Methyl-2-oxopentanoate + CO2 + NADH + H+ (R10052, EC 1.1.1.85). Catalysed by 3-isopropylmalate dehydrogenase: BXT84_09775.
* 4-Methyl-2-oxopentanoate <=> L-Leucine. L-Leucine + 2-Oxoglutarate <=> 4-Methyl-2-oxopentanoate + L-Glutamate (R01090, EC 2.6.1.42). Catalysed by branched-chain amino acid aminotransferase: BXT84_09785, BXT84_12140.
* 4-Methyl-2-oxopentanoate => 3-Methylbutanoyl-CoA. 4-Methyl-2-oxopentanoate + CoA + NAD+ <=> 3-Methylbutanoyl-CoA + CO2 + NADH + H+ (R01651, EC 1.2.1.25). Catalysed by 2-oxoisovalerate dehydrogenase E1 component subunit alpha: BXT84_00980, BXT84_00985; 2-oxoisovalerate dehydrogenase E1 component subunit beta: BXT84_00990; dihydrolipoyl dehydrogenase: BXT84_00975, BXT84_01035, BXT84_01885, BXT84_13485; 2-oxoisovalerate dehydrogenase E2 component (dihydrolipoyl transacylase): BXT84_00995.
* L-Alanine <=> Pyruvate. L-Alanine + Glyoxylate <=> Pyruvate + Glycine (R00369, EC 2.6.1.44). Catalysed by alanine-glyoxylate transaminase / serine-glyoxylate transaminase / serine-pyruvate transaminase: BXT84_08465.
* 2-(2'-Methylthio)ethylmalic acid <=> 3-(2'-Methylthio)ethylmalic acid (R08620, EC 4.2.1.170). Catalysed by 3-isopropylmalate/(R)-2-methylmalate dehydratase large subunit: BXT84_08425.
* Links 2-Oxo-5-methylthiopentanoic acid and Homomethionine. 2-Oxo-5-methylthiopentanoic acid + L-Amino acid <=> Homomethionine + 2-Oxo acid (R08622, EC 2.6.1.-). Catalysed by branched-chain amino acid aminotransferase: BXT84_09785, BXT84_12140.
* 2-(3'-Methylthio)propylmalic acid <=> 3-(3'-Methylthio)propylmalic acid (R08624, EC 4.2.1.170). Catalysed by 3-isopropylmalate/(R)-2-methylmalate dehydratase large subunit: BXT84_08425.
* Links 2-Oxo-6-methylthiohexanoic acid and Dihomomethionine. 2-Oxo-6-methylthiohexanoic acid + L-Amino acid <=> Dihomomethionine + 2-Oxo acid (R08626, EC 2.6.1.-). Catalysed by branched-chain amino acid aminotransferase: BXT84_09785, BXT84_12140.
* 2-(4'-Methylthio)butylmalic acid <=> 3-(4'-Methylthio)butylmalic acid (R08628, EC 4.2.1.170). Catalysed by 3-isopropylmalate/(R)-2-methylmalate dehydratase large subunit: BXT84_08425.
* 2-(5'-Methylthio)pentylmalic acid <=> 3-(5'-Methylthio)pentylmalic acid (R08634, EC 4.2.1.170). Catalysed by 3-isopropylmalate/(R)-2-methylmalate dehydratase large subunit: BXT84_08425.
* 2-(6'-Methylthio)hexylmalic acid <=> 3-(6'-Methylthio)hexylmalic acid (R08641, EC 4.2.1.170). Catalysed by 3-isopropylmalate/(R)-2-methylmalate dehydratase large subunit: BXT84_08425.
* 2-(7'-Methylthio)heptylmalic acid <=> 3-(7'-Methylthio)heptylmalic acid (R08645, EC 4.2.1.170). Catalysed by 3-isopropylmalate/(R)-2-methylmalate dehydratase large subunit: BXT84_08425.

Modules complete in this genome:
* Ornithine biosynthesis, glutamate => ornithine (M00028)
* Citrate cycle, first carbon oxidation, oxaloacetate => 2-oxoglutarate (M00010)
* Leucine biosynthesis, 2-oxoisovalerate => 2-oxoisocaproate (M00432)
* Pyruvate oxidation, pyruvate => acetyl-CoA (M00307)
